A KEGG organism pathway
Organism: Alistipes indistinctus (Prokaryotes > Bacteria > Bacteroidota > Alistipes) (part 2 of 6)
The steps and any description are KEGG's general ones. This genome's genes are matched to them by orthology.

Reaction sequence 12
(3) 6-Phospho-D-gluconate <=> D-Ribulose 5-phosphate. 6-Phospho-D-gluconate + NADP+ <=> D-Ribulose 5-phosphate + CO2 + NADPH + H+ (R01528, EC 1.1.1.44). Catalysed by 6-phosphogluconate dehydrogenase: AI2BBH_20660. Alternatively: 6-Phospho-D-gluconate + NAD+ <=> D-Ribulose 5-phosphate + CO2 + NADH + H+ (R10221, EC 1.1.1.343). Catalysed by 6-phosphogluconate dehydrogenase: AI2BBH_20660.

Reaction sequence 13
(1) L-Aspartate <=> Iminoaspartate. L-Aspartate + Oxygen <=> Iminoaspartate + Hydrogen peroxide (R00481, EC 1.4.3.16). Catalysed by L-aspartate oxidase: AI2BBH_17900.
(2) Iminoaspartate <=> Quinolinate. Quinolinate + 2 H2O + Orthophosphate <=> Iminoaspartate + Glycerone phosphate (R04292, EC 2.5.1.72). Catalysed by quinolinate synthase: nadA (AI2BBH_09060).
(3) Quinolinate <=> Nicotinate D-ribonucleotide. Nicotinate D-ribonucleotide + Diphosphate + CO2 <=> Quinolinate + 5-Phospho-alpha-D-ribose 1-diphosphate (R03348, EC 2.4.2.19). Catalysed by nicotinate-nucleotide pyrophosphorylase (carboxylating): AI2BBH_16260.
(4) Nicotinate D-ribonucleotide <=> Deamino-NAD+. ATP + Nicotinate D-ribonucleotide <=> Diphosphate + Deamino-NAD+ (R03005, EC 2.7.7.18). Catalysed by nicotinate-nucleotide adenylyltransferase: nadD (AI2BBH_23760).
(5) Deamino-NAD+ <=> NAD+. ATP + Deamino-NAD+ + L-Glutamine + H2O <=> AMP + Diphosphate + NAD+ + L-Glutamate (R00257, EC 6.3.5.1). Catalysed by NAD+ synthase (glutamine-hydrolysing): AI2BBH_17290, AI2BBH_21570.

Reaction sequence 14
(1) Pantothenate <=> D-4'-Phosphopantothenate. ATP + Pantothenate <=> ADP + D-4'-Phosphopantothenate (R03018, EC 2.7.1.33). Catalysed by type III pantothenate kinase: coaX (AI2BBH_08070).
(2) D-4'-Phosphopantothenate <=> (R)-4'-Phosphopantothenoyl-L-cysteine. CTP + D-4'-Phosphopantothenate + L-Cysteine <=> CMP + Diphosphate + (R)-4'-Phosphopantothenoyl-L-cysteine (R04231, EC 6.3.2.5). Catalysed by phosphopantothenoylcysteine decarboxylase / phosphopantothenate---cysteine ligase: AI2BBH_00510.
(3) (R)-4'-Phosphopantothenoyl-L-cysteine <=> Pantetheine 4'-phosphate. (R)-4'-Phosphopantothenoyl-L-cysteine <=> Pantetheine 4'-phosphate + CO2 (R03269, EC 4.1.1.36). Catalysed by phosphopantothenoylcysteine decarboxylase / phosphopantothenate---cysteine ligase: AI2BBH_00510.
(4) Pantetheine 4'-phosphate <=> Dephospho-CoA. ATP + Pantetheine 4'-phosphate <=> Diphosphate + Dephospho-CoA (R03035, EC 2.7.7.3). Catalysed by pantetheine-phosphate adenylyltransferase: coaD (AI2BBH_01360).
(5) Dephospho-CoA <=> CoA. ATP + Dephospho-CoA <=> ADP + CoA (R00130, EC 2.7.1.24). Catalysed by dephospho-CoA kinase: coaE (AI2BBH_17700).

Reaction sequence 15
(1) Pimeloyl-[acyl-carrier protein] <=> 8-Amino-7-oxononanoate. Pimeloyl-[acyl-carrier protein] + L-Alanine <=> 8-Amino-7-oxononanoate + Acyl-carrier protein + CO2 (R10124, EC 2.3.1.47). Catalysed by 8-amino-7-oxononanoate synthase: AI2BBH_19910.
(2) New starting compound: Pimeloyl-CoA <=> 8-Amino-7-oxononanoate. Pimeloyl-CoA + L-Alanine <=> 8-Amino-7-oxononanoate + CoA + CO2 (R03210, EC 2.3.1.47). Catalysed by 8-amino-7-oxononanoate synthase: AI2BBH_19910.
(3) 8-Amino-7-oxononanoate <=> 7,8-Diaminononanoate. S-Adenosyl-L-methionine + 8-Amino-7-oxononanoate <=> S-Adenosyl-4-methylthio-2-oxobutanoate + 7,8-Diaminononanoate (R03231, EC 2.6.1.62). Catalysed by adenosylmethionine---8-amino-7-oxononanoate aminotransferase: AI2BBH_06450.
(4) 7,8-Diaminononanoate <=> Dethiobiotin. ATP + 7,8-Diaminononanoate + CO2 <=> ADP + Orthophosphate + Dethiobiotin (R03182, EC 6.3.3.3). Catalysed by dethiobiotin synthetase: bioD (AI2BBH_18910).
(5) Dethiobiotin <=> Biotin. Dethiobiotin + Sulfur donor + 2 S-Adenosyl-L-methionine + 2 e- + 2 H+ <=> Biotin + 2 L-Methionine + 2 5'-Deoxyadenosine (R01078, EC 2.8.1.6). Catalysed by biotin synthase: AI2BBH_18920.

Reaction sequence 16
(1) D-Ribulose 5-phosphate <=> D-Arabinose 5-phosphate. D-Arabinose 5-phosphate <=> D-Ribulose 5-phosphate (R01530, EC 5.3.1.13). Catalysed by arabinose-5-phosphate isomerase: AI2BBH_15890.
(2) D-Arabinose 5-phosphate <=> 3-Deoxy-D-manno-octulosonate 8-phosphate. 3-Deoxy-D-manno-octulosonate 8-phosphate + Orthophosphate <=> Phosphoenolpyruvate + D-Arabinose 5-phosphate + H2O (R03254, EC 2.5.1.55). Catalysed by 2-dehydro-3-deoxyphosphooctonate aldolase (KDO 8-P synthase): AI2BBH_03280.
(3) 3-Deoxy-D-manno-octulosonate 8-phosphate <=> 3-Deoxy-D-manno-octulosonate. 3-Deoxy-D-manno-octulosonate 8-phosphate + H2O <=> 3-Deoxy-D-manno-octulosonate + Orthophosphate (R03350, EC 3.1.3.45). Catalysed by 3-deoxy-D-manno-octulosonate 8-phosphate phosphatase (KDO 8-P phosphatase): AI2BBH_19780.
(4) 3-Deoxy-D-manno-octulosonate <=> CMP-3-deoxy-D-manno-octulosonate. CTP + 3-Deoxy-D-manno-octulosonate <=> Diphosphate + CMP-3-deoxy-D-manno-octulosonate (R03351, EC 2.7.7.38). Catalysed by 3-deoxy-manno-octulosonate cytidylyltransferase (CMP-KDO synthetase): kdsB (AI2BBH_23500).

Reaction sequence 17
(1) Pyruvate <=> (R)-2-Methylmalate. Acetyl-CoA + Pyruvate + H2O <=> (R)-2-Methylmalate + CoA (R07399, EC 2.3.3.21). Catalysed by (R)-citramalate synthase: AI2BBH_00460.
(2) (R)-2-Methylmalate <=> 2-Methylmaleate. (R)-2-Methylmalate <=> 2-Methylmaleate + H2O (R03896, EC 4.2.1.35). Catalysed by 3-isopropylmalate/(R)-2-methylmalate dehydratase large subunit: leuC (AI2BBH_00480); 3-isopropylmalate/(R)-2-methylmalate dehydratase small subunit: AI2BBH_00470.
(3) 2-Methylmaleate <=> D-erythro-3-Methylmalate. 2-Methylmaleate + H2O <=> D-erythro-3-Methylmalate (R03898, EC 4.2.1.35). Catalysed by 3-isopropylmalate/(R)-2-methylmalate dehydratase large subunit: leuC; 3-isopropylmalate/(R)-2-methylmalate dehydratase small subunit: AI2BBH_00470.
(4) D-erythro-3-Methylmalate <=> 2-Oxobutanoate. 2-Oxobutanoate + CO2 + NADH + H+ <=> D-erythro-3-Methylmalate + NAD+ (R00994, EC 1.1.1.85). Catalysed by 3-isopropylmalate dehydrogenase: leuB (AI2BBH_16350).

Reaction sequence 18
(1) Glycine + Lipoylprotein <=> [Protein]-S8-aminomethyldihydrolipoyllysine + CO2 (R03425, EC 1.4.4.2). Catalysed by glycine cleavage system P protein (glycine dehydrogenase): gcvP (AI2BBH_03100).
(2) [Protein]-S8-aminomethyldihydrolipoyllysine + Tetrahydrofolate <=> Dihydrolipoylprotein + 5,10-Methylenetetrahydrofolate + Ammonia (R04125, EC 2.1.2.10). Catalysed by glycine cleavage system T protein (aminomethyltransferase): gcvT (AI2BBH_16690).
(3) Dihydrolipoylprotein <=> Lipoylprotein. Dihydrolipoylprotein + NAD+ <=> Lipoylprotein + NADH + H+ (R03815, EC 1.8.1.4). Catalysed by dihydrolipoyl dehydrogenase: AI2BBH_15860.
(4) From the substrate of step 2: Glycine + Tetrahydrofolate <=> Ammonia + 5,10-Methylenetetrahydrofolate. Glycine + Tetrahydrofolate + NAD+ <=> 5,10-Methylenetetrahydrofolate + Ammonia + CO2 + NADH + H+ (R01221, EC 1.4.1.27). Catalysed by glycine cleavage system P protein (glycine dehydrogenase): gcvP; dihydrolipoyl dehydrogenase: AI2BBH_15860; glycine cleavage system T protein (aminomethyltransferase): gcvT; glycine cleavage system H protein: gcvH (AI2BBH_14290).

Reaction sequence 19
(1) 3-Methyl-2-oxobutanoic acid + Acetyl-CoA <=> alpha-Isopropylmalate. alpha-Isopropylmalate + CoA <=> Acetyl-CoA + 3-Methyl-2-oxobutanoic acid + H2O (R01213, EC 2.3.3.13). Catalysed by 2-isopropylmalate synthase: leuA (AI2BBH_00490).
(2) alpha-Isopropylmalate => (2R,3S)-3-Isopropylmalate. alpha-Isopropylmalate <=> 2-Isopropylmaleate + H2O (R03968, EC 4.2.1.33). Catalysed by 3-isopropylmalate/(R)-2-methylmalate dehydratase large subunit: leuC; 3-isopropylmalate/(R)-2-methylmalate dehydratase small subunit: AI2BBH_00470. Then: (2R,3S)-3-Isopropylmalate <=> 2-Isopropylmaleate + H2O (R04001, EC 4.2.1.33). Catalysed by 3-isopropylmalate/(R)-2-methylmalate dehydratase large subunit: leuC; 3-isopropylmalate/(R)-2-methylmalate dehydratase small subunit: AI2BBH_00470.
(3) (2R,3S)-3-Isopropylmalate <=> 4-Methyl-2-oxopentanoate. (2R,3S)-3-Isopropylmalate + NAD+ <=> (2S)-2-Isopropyl-3-oxosuccinate + NADH + H+ (R04426, EC 1.1.1.85). Catalysed by 3-isopropylmalate dehydrogenase: leuB. Then: 4-Methyl-2-oxopentanoate + CO2 <=> (2S)-2-Isopropyl-3-oxosuccinate (R01652). Non-enzymatic.

Reaction sequence 20 (genes listed for only part of it)
(1) Pyruvate + Thiamin diphosphate => 2-(alpha-Hydroxyethyl)thiamine diphosphate. Pyruvate + Thiamin diphosphate <=> 2-(alpha-Hydroxyethyl)thiamine diphosphate + CO2 (R00014, EC 2.2.1.6). Catalysed by acetolactate synthase I/II/III large subunit: ilvB; acetolactate synthase I/III small subunit: AI2BBH_16230.
(2) 2-(alpha-Hydroxyethyl)thiamine diphosphate + Enzyme N6-(lipoyl)lysine => [Dihydrolipoyllysine-residue acetyltransferase] S-acetyldihydrolipoyllysine + Thiamin diphosphate. Reaction R03270. No gene is listed for this step.
(3) [Dihydrolipoyllysine-residue acetyltransferase] S-acetyldihydrolipoyllysine => Acetyl-CoA + Enzyme N6-(dihydrolipoyl)lysine. Acetyl-CoA + Enzyme N6-(dihydrolipoyl)lysine <=> CoA + [Dihydrolipoyllysine-residue acetyltransferase] S-acetyldihydrolipoyllysine (R02569, EC 2.3.1.12). Catalysed by pyruvate dehydrogenase E2 component (dihydrolipoyllysine-residue acetyltransferase): pdhC (AI2BBH_15870).
- Alternative to steps 1-3: Pyruvate <=> Acetyl-CoA. Pyruvate + CoA + NAD+ <=> Acetyl-CoA + CO2 + NADH + H+ (R00209, EC 1.2.1.104). Catalysed by dihydrolipoyl dehydrogenase: AI2BBH_15860; pyruvate dehydrogenase E2 component (dihydrolipoyllysine-residue acetyltransferase): pdhC. Alternatively: 2 Reduced ferredoxin + Acetyl-CoA + CO2 + 2 H+ <=> 2 Oxidized ferredoxin + Pyruvate + CoA (R01196, EC 1.2.7.1, 1.2.7.11). Catalysed by 2-oxoglutarate/2-oxoacid ferredoxin oxidoreductase subunit alpha: AI2BBH_23690; 2-oxoglutarate/2-oxoacid ferredoxin oxidoreductase subunit beta: AI2BBH_23680; pyruvate-ferredoxin/flavodoxin oxidoreductase: AI2BBH_08930. Alternatively: Pyruvate + CoA + Oxidized flavodoxin <=> Acetyl-CoA + CO2 + Reduced flavodoxin (R10866, EC 1.2.8.1). Catalysed by pyruvate-ferredoxin/flavodoxin oxidoreductase: AI2BBH_08930.
(4) Enzyme N6-(dihydrolipoyl)lysine <=> Enzyme N6-(lipoyl)lysine. Enzyme N6-(dihydrolipoyl)lysine + NAD+ <=> Enzyme N6-(lipoyl)lysine + NADH + H+ (R07618, EC 1.8.1.4). Catalysed by dihydrolipoyl dehydrogenase: AI2BBH_15860.

Reaction sequence 21
(1) D-Glucose 1-phosphate <=> dTDP-glucose. dTTP + D-Glucose 1-phosphate <=> Diphosphate + dTDP-glucose (R02328, EC 2.7.7.24). Catalysed by glucose-1-phosphate thymidylyltransferase: AI2BBH_01560, AI2BBH_07980, AI2BBH_P120.
(2) dTDP-glucose <=> dTDP-4-oxo-6-deoxy-D-glucose. dTDP-glucose <=> dTDP-4-oxo-6-deoxy-D-glucose + H2O (R06513, EC 4.2.1.46). Catalysed by dTDP-glucose 4,6-dehydratase: AI2BBH_01590, AI2BBH_07950, AI2BBH_P090.
(3) dTDP-4-oxo-6-deoxy-D-glucose <=> dTDP-4-dehydro-beta-L-rhamnose (R06514, EC 5.1.3.13). Catalysed by dTDP-4-dehydrorhamnose 3,5-epimerase: AI2BBH_01570, AI2BBH_07970, AI2BBH_P110.
(4) dTDP-4-dehydro-beta-L-rhamnose <=> dTDP-L-rhamnose. dTDP-L-rhamnose + NADP+ <=> dTDP-4-dehydro-beta-L-rhamnose + NADPH + H+ (R02777, EC 1.1.1.133). Catalysed by dTDP-4-dehydrorhamnose reductase: AI2BBH_01580, AI2BBH_07960.

Reaction sequence 22
(1) Octanoyl-[acp] <=> [Lipoyl-carrier protein E2]-N6-octanoyl-L-lysine. Octanoyl-[acp] + Lipoyl-carrier protein E2 <=> [Lipoyl-carrier protein E2]-N6-octanoyl-L-lysine + Acyl-carrier protein (R12427, EC 2.3.1.181). Catalysed by lipoyl(octanoyl) transferase: lipB (AI2BBH_10270).
(2) [Lipoyl-carrier protein E2]-N6-octanoyl-L-lysine <=> Enzyme N6-(dihydrolipoyl)lysine. [Lipoyl-carrier protein E2]-N6-octanoyl-L-lysine + [Fe-S] cluster scaffold protein carrying a [4Fe-4S]2+ cluster + 2 S-Adenosyl-L-methionine + 2 Reduced [2Fe-2S] ferredoxin + 8 H+ <=> Enzyme N6-(dihydrolipoyl)lysine + [Fe-S] cluster scaffold protein + 2 Hydrogen sulfide + 4 Fe2+ + 2 L-Methionine + 2 5'-Deoxyadenosine + 2 Oxidized [2Fe-2S] ferredoxin (R12423, EC 2.8.1.8). Catalysed by lipoyl synthase: lipA (AI2BBH_10280).
(3) From the substrate of step 1: Octanoyl-[acp] <=> [Glycine cleavage system H]-N6-octanoyl-L-lysine. Octanoyl-[acp] + Glycine cleavage system H <=> [Glycine cleavage system H]-N6-octanoyl-L-lysine + Acyl-carrier protein (R12428, EC 2.3.1.181). Catalysed by lipoyl(octanoyl) transferase: lipB.
(4) [Glycine cleavage system H]-N6-octanoyl-L-lysine <=> Dihydrolipoylprotein. [Glycine cleavage system H]-N6-octanoyl-L-lysine + [Fe-S] cluster scaffold protein carrying a [4Fe-4S]2+ cluster + 2 S-Adenosyl-L-methionine + 2 Reduced [2Fe-2S] ferredoxin + 8 H+ <=> Dihydrolipoylprotein + [Fe-S] cluster scaffold protein + 2 Hydrogen sulfide + 4 Fe2+ + 2 L-Methionine + 2 5'-Deoxyadenosine + 2 Oxidized [2Fe-2S] ferredoxin (R12424, EC 2.8.1.8). Catalysed by lipoyl synthase: lipA.

Reaction sequence 23
(1) Sedoheptulose 7-phosphate <=> D-glycero-alpha-D-manno-Heptose 7-phosphate (R09769, EC 5.3.1.28). Catalysed by D-sedoheptulose 7-phosphate isomerase: gmhA (AI2BBH_09600).
(2) D-glycero-alpha-D-manno-Heptose 7-phosphate <=> D-glycero-alpha-D-manno-Heptose 1,7-bisphosphate. D-glycero-alpha-D-manno-Heptose 7-phosphate + ATP <=> D-glycero-alpha-D-manno-Heptose 1,7-bisphosphate + ADP (R09770, EC 2.7.1.168). Catalysed by D-glycero-alpha-D-manno-heptose-7-phosphate kinase: AI2BBH_01740.
(3) D-glycero-alpha-D-manno-Heptose 1,7-bisphosphate <=> D-glycero-alpha-D-manno-Heptose 1-phosphate. D-glycero-alpha-D-manno-Heptose 1,7-bisphosphate + H2O <=> D-glycero-alpha-D-manno-Heptose 1-phosphate + Orthophosphate (R09771, EC 3.1.3.83). Catalysed by D-glycero-D-manno-heptose 1,7-bisphosphate phosphatase: gmhB (AI2BBH_01760).
(4) D-glycero-alpha-D-manno-Heptose 1-phosphate <=> GDP-D-glycero-alpha-D-manno-heptose. D-glycero-alpha-D-manno-Heptose 1-phosphate + GTP <=> GDP-D-glycero-alpha-D-manno-heptose + Diphosphate (R09772, EC 2.7.7.71). Catalysed by D-glycero-alpha-D-manno-heptose 1-phosphate guanylyltransferase: AI2BBH_01750.

Reaction sequence 24
(1) L-Glutamate <=> L-Glutamyl 5-phosphate. ATP + L-Glutamate <=> ADP + L-Glutamyl 5-phosphate (R00239, EC 2.7.2.11). Catalysed by glutamate 5-kinase: proB (AI2BBH_20540).
(2) L-Glutamyl 5-phosphate <=> L-Glutamate 5-semialdehyde. L-Glutamate 5-semialdehyde + Orthophosphate + NADP+ <=> L-Glutamyl 5-phosphate + NADPH + H+ (R03313, EC 1.2.1.41). Catalysed by glutamate-5-semialdehyde dehydrogenase: proA (AI2BBH_20550).
(3) L-Glutamate 5-semialdehyde <=> (S)-1-Pyrroline-5-carboxylate. L-Glutamate 5-semialdehyde <=> (S)-1-Pyrroline-5-carboxylate + H2O (R03314). Non-enzymatic.
(4) (S)-1-Pyrroline-5-carboxylate <=> L-Proline. L-Proline + NADP+ <=> (S)-1-Pyrroline-5-carboxylate + NADPH + H+ (R01251, EC 1.5.1.2). Catalysed by pyrroline-5-carboxylate reductase: proC (AI2BBH_20530).

Reaction sequence 25
(1) Phosphatidate <=> CDP-diacylglycerol. CTP + Phosphatidate <=> Diphosphate + CDP-diacylglycerol (R01799, EC 2.7.7.41). Catalysed by phosphatidate cytidylyltransferase: AI2BBH_12570.
(2) CDP-diacylglycerol <=> Phosphatidylserine. CDP-diacylglycerol + L-Serine <=> CMP + Phosphatidylserine (R01800, EC 2.7.8.8). Catalysed by CDP-diacylglycerol---serine O-phosphatidyltransferase: AI2BBH_02430.
(3) Phosphatidylserine <=> Phosphatidylethanolamine. Phosphatidylserine <=> Phosphatidylethanolamine + CO2 (R02055, EC 4.1.1.65). Catalysed by phosphatidylserine decarboxylase: psd (AI2BBH_12580).

Reaction sequence 26
(1) Carbamoyl phosphate + L-Ornithine <=> L-Citrulline. Carbamoyl phosphate + L-Ornithine <=> Orthophosphate + L-Citrulline (R01398, EC 2.1.3.3). Catalysed by ornithine carbamoyltransferase: arcB (AI2BBH_20760).
(2) L-Citrulline + L-Aspartate <=> N-(L-Arginino)succinate. ATP + L-Citrulline + L-Aspartate <=> AMP + Diphosphate + N-(L-Arginino)succinate (R01954, EC 6.3.4.5). Catalysed by argininosuccinate synthase: AI2BBH_16310.
(3) N-(L-Arginino)succinate <=> L-Arginine + Fumarate. N-(L-Arginino)succinate <=> Fumarate + L-Arginine (R01086, EC 4.3.2.1). Catalysed by argininosuccinate lyase: argH (AI2BBH_16030).

Reaction sequence 27
(1) D-Fructose 6-phosphate <=> D-Mannose 6-phosphate. D-Mannose 6-phosphate <=> D-Fructose 6-phosphate (R00772, EC 5.3.1.8). Catalysed by mannose-6-phosphate isomerase: AI2BBH_11290.
(2) D-Mannose 6-phosphate <=> D-Mannose 1-phosphate (R01818, EC 5.4.2.8). Catalysed by phosphomannomutase: AI2BBH_01050.
(3) D-Mannose 1-phosphate <=> GDP-mannose. GTP + D-Mannose 1-phosphate <=> Diphosphate + GDP-mannose (R00885, EC 2.7.7.13). Catalysed by mannose-1-phosphate guanylyltransferase: AI2BBH_02440.

Reaction sequence 28
(1) L-Serine <=> O-Acetyl-L-serine. L-Serine + Acetyl-CoA <=> O-Acetyl-L-serine + CoA (R00586, EC 2.3.1.30). Catalysed by serine O-acetyltransferase: AI2BBH_11250.
(2) O-Acetyl-L-serine + Hydrogen sulfide <=> L-Cysteine. O-Acetyl-L-serine + Hydrogen sulfide <=> L-Cysteine + Acetate (R00897, EC 2.5.1.47). Catalysed by cysteine synthase: AI2BBH_11220.

Reaction sequence 29
(1) Acetyl-CoA <=> Acetyl phosphate. Acetyl-CoA + Orthophosphate <=> CoA + Acetyl phosphate (R00230, EC 2.3.1.8). Catalysed by phosphate acetyltransferase: AI2BBH_21780.
(2) Acetyl phosphate <=> Acetate. ATP + Acetate <=> ADP + Acetyl phosphate (R00315, EC 2.7.2.1). Catalysed by acetate kinase: ackA (AI2BBH_21770).

Reaction sequence 30
(1) (S)-Malate <=> Pyruvate + CO2. (S)-Malate + NADP+ <=> Pyruvate + CO2 + NADPH + H+ (R00216, EC 1.1.1.40). Catalysed by malate dehydrogenase (oxaloacetate-decarboxylating)(NADP+): AI2BBH_15150.
(2) Pyruvate <=> Phosphoenolpyruvate. ATP + Pyruvate + Orthophosphate <=> AMP + Phosphoenolpyruvate + Diphosphate (R00206, EC 2.7.9.1). Catalysed by pyruvate, orthophosphate dikinase: AI2BBH_02390.

Reaction sequence 31
(1) UDP-glucose <=> UDP-glucuronate. UDP-glucose + H2O + 2 NAD+ <=> UDP-glucuronate + 2 NADH + 2 H+ (R00286, EC 1.1.1.22). Catalysed by UDPglucose 6-dehydrogenase: AI2BBH_07940, AI2BBH_09250.
(2) UDP-glucuronate <=> UDP-D-galacturonate (R01385, EC 5.1.3.6). Catalysed by UDP-glucuronate 4-epimerase: AI2BBH_07910.

Reaction sequence 32
(1) UDP-glucose <=> UDP-alpha-D-galactose (R00291, EC 5.1.3.2). Catalysed by UDP-glucose 4-epimerase: AI2BBH_11300.
(2) UDP-alpha-D-galactose <=> UDP-alpha-D-galactofuranose (R00505, EC 5.4.99.9). Catalysed by UDP-galactopyranose mutase: AI2BBH_09510.

Reaction sequence 33
(1) L-Fucose <=> L-Fucose 1-phosphate. ATP + L-Fucose <=> ADP + L-Fucose 1-phosphate (R03161, EC 2.7.1.52). Catalysed by fucokinase / fucose-1-phosphate guanylyltransferase: AI2BBH_01730.
(2) L-Fucose 1-phosphate <=> GDP-L-fucose. GTP + L-Fucose 1-phosphate <=> Diphosphate + GDP-L-fucose (R01951, EC 2.7.7.30). Catalysed by fucokinase / fucose-1-phosphate guanylyltransferase: AI2BBH_01730.

Reaction sequence 34 (genes listed for only part of it)
(1) Acetyl-CoA + Oxaloacetate <=> Citrate. Reaction R00351 (AI2BBH_07040), as in step 1 of reaction sequence 8.
(2) Citrate <=> Isocitrate. Reaction R01325 (AI2BBH_05960), as in step 2 of reaction sequence 8. Then: Reaction R01900 (AI2BBH_05960), as in step 2 of reaction sequence 8. Alternatively: Reaction R01324 (AI2BBH_05960), as in step 2 of reaction sequence 8.
(3) Isocitrate <=> 2-Oxoglutarate. Reaction R01899 (AI2BBH_07030), as in step 3 of reaction sequence 8. Then: Reaction R00268 (AI2BBH_07030), as in step 3 of reaction sequence 8. Alternatively: Reaction R00267 (AI2BBH_07030), as in step 3 of reaction sequence 8.
(4) 2-Oxoglutarate + Enzyme N6-(lipoyl)lysine => [Dihydrolipoyllysine-residue succinyltransferase] S-succinyldihydrolipoyllysine. Reaction R00621 then R03316 or R01700. No gene is listed for this step.
(5) [Dihydrolipoyllysine-residue succinyltransferase] S-succinyldihydrolipoyllysine => Succinyl-CoA + Enzyme N6-(dihydrolipoyl)lysine. Reaction R02570. No gene is listed for this step.
(6) Enzyme N6-(dihydrolipoyl)lysine <=> Enzyme N6-(lipoyl)lysine. Reaction R07618 (AI2BBH_15860), as in step 4 of reaction sequence 20.
- Alternative to steps 4-5: 2-Oxoglutarate <=> Succinyl-CoA. 2 Reduced ferredoxin + Succinyl-CoA + CO2 + 2 H+ <=> 2 Oxidized ferredoxin + 2-Oxoglutarate + CoA (R01197, EC 1.2.7.11, 1.2.7.3). Catalysed by 2-oxoglutarate/2-oxoacid ferredoxin oxidoreductase subunit alpha: AI2BBH_23690; 2-oxoglutarate/2-oxoacid ferredoxin oxidoreductase subunit beta: AI2BBH_23680; 2-oxoglutarate ferredoxin oxidoreductase subunit delta: AI2BBH_23700; 2-oxoglutarate ferredoxin oxidoreductase subunit gamma: AI2BBH_23670.
(7) Succinyl-CoA <=> Succinate. Reaction R00405 or R00432 or R00727 or R10343. No gene is listed for this step.
(8) Succinate <=> Fumarate. Quinone + Succinate <=> Hydroquinone + Fumarate (R02164, EC 1.3.5.1). Catalysed by succinate dehydrogenase flavoprotein subunit: AI2BBH_11160; succinate dehydrogenase iron-sulfur subunit: AI2BBH_11170; succinate dehydrogenase cytochrome b subunit: AI2BBH_11150.
(9) Fumarate <=> (S)-Malate. (S)-Malate <=> Fumarate + H2O (R01082, EC 4.2.1.2). Catalysed by fumarate hydratase, class I: fumB (AI2BBH_19620).
(10) (S)-Malate <=> Oxaloacetate. (S)-Malate + NAD+ <=> Oxaloacetate + NADH + H+ (R00342, EC 1.1.1.37). Catalysed by malate dehydrogenase: AI2BBH_07720, mdh (AI2BBH_14300).

Reaction sequence 35 (genes listed for only part of it)
(1) 5-Phospho-alpha-D-ribose 1-diphosphate + L-Glutamine <=> 5-Phosphoribosylamine. 5-Phosphoribosylamine + Diphosphate + L-Glutamate <=> L-Glutamine + 5-Phospho-alpha-D-ribose 1-diphosphate + H2O (R01072, EC 2.4.2.14). Catalysed by amidophosphoribosyltransferase: purF (AI2BBH_15670), AI2BBH_15710.
(2) 5-Phosphoribosylamine <=> 5'-Phosphoribosylglycinamide. ATP + 5-Phosphoribosylamine + Glycine <=> ADP + Orthophosphate + 5'-Phosphoribosylglycinamide (R04144, EC 6.3.4.13). Catalysed by phosphoribosylamine---glycine ligase: purD (AI2BBH_06100).
(3) 5'-Phosphoribosylglycinamide <=> 5'-Phosphoribosyl-N-formylglycinamide. 10-Formyltetrahydrofolate + 5'-Phosphoribosylglycinamide <=> Tetrahydrofolate + 5'-Phosphoribosyl-N-formylglycinamide (R04325, EC 2.1.2.2). Catalysed by phosphoribosylglycinamide formyltransferase 1: purN (AI2BBH_08590). Alternatively: Formate + ATP + 5'-Phosphoribosylglycinamide <=> ADP + Orthophosphate + 5'-Phosphoribosyl-N-formylglycinamide (R06974, EC 6.3.1.21). Catalysed by phosphoribosylglycinamide formyltransferase 2: purT (AI2BBH_21060).
(4) 5'-Phosphoribosyl-N-formylglycinamide <=> 2-(Formamido)-N1-(5'-phosphoribosyl)acetamidine. ATP + 5'-Phosphoribosyl-N-formylglycinamide + L-Glutamine + H2O <=> ADP + Orthophosphate + 2-(Formamido)-N1-(5'-phosphoribosyl)acetamidine + L-Glutamate (R04463, EC 6.3.5.3). Catalysed by phosphoribosylformylglycinamidine synthase: purL (AI2BBH_15250).
(5) 2-(Formamido)-N1-(5'-phosphoribosyl)acetamidine <=> Aminoimidazole ribotide. ATP + 2-(Formamido)-N1-(5'-phosphoribosyl)acetamidine <=> ADP + Orthophosphate + Aminoimidazole ribotide (R04208, EC 6.3.3.1). Catalysed by phosphoribosylformylglycinamidine cyclo-ligase: purM (AI2BBH_15050).
(6) Aminoimidazole ribotide <=> 5-Carboxyamino-1-(5-phospho-D-ribosyl)imidazole. Reaction R07404. No gene is listed for this step.
(7) 5-Carboxyamino-1-(5-phospho-D-ribosyl)imidazole <=> 1-(5-Phospho-D-ribosyl)-5-amino-4-imidazolecarboxylate (R07405, EC 5.4.99.18). Catalysed by 5-(carboxyamino)imidazole ribonucleotide mutase: purE (AI2BBH_21670).
(8) 1-(5-Phospho-D-ribosyl)-5-amino-4-imidazolecarboxylate <=> 1-(5'-Phosphoribosyl)-5-amino-4-(N-succinocarboxamide)-imidazole. ATP + 1-(5-Phospho-D-ribosyl)-5-amino-4-imidazolecarboxylate + L-Aspartate <=> ADP + Orthophosphate + 1-(5'-Phosphoribosyl)-5-amino-4-(N-succinocarboxamide)-imidazole (R04591, EC 6.3.2.6). Catalysed by phosphoribosylaminoimidazole-succinocarboxamide synthase: purC (AI2BBH_16530).
(9) 1-(5'-Phosphoribosyl)-5-amino-4-(N-succinocarboxamide)-imidazole <=> 1-(5'-Phosphoribosyl)-5-amino-4-imidazolecarboxamide. 1-(5'-Phosphoribosyl)-5-amino-4-(N-succinocarboxamide)-imidazole <=> Fumarate + 1-(5'-Phosphoribosyl)-5-amino-4-imidazolecarboxamide (R04559, EC 4.3.2.2). Catalysed by adenylosuccinate lyase: AI2BBH_04170.
(10) 1-(5'-Phosphoribosyl)-5-amino-4-imidazolecarboxamide <=> 1-(5'-Phosphoribosyl)-5-formamido-4-imidazolecarboxamide. 10-Formyltetrahydrofolate + 1-(5'-Phosphoribosyl)-5-amino-4-imidazolecarboxamide <=> Tetrahydrofolate + 1-(5'-Phosphoribosyl)-5-formamido-4-imidazolecarboxamide (R04560, EC 2.1.2.3). Catalysed by phosphoribosylaminoimidazolecarboxamide formyltransferase / IMP cyclohydrolase: purH (AI2BBH_16420).
(11) 1-(5'-Phosphoribosyl)-5-formamido-4-imidazolecarboxamide <=> IMP. IMP + H2O <=> 1-(5'-Phosphoribosyl)-5-formamido-4-imidazolecarboxamide (R01127, EC 3.5.4.10). Catalysed by phosphoribosylaminoimidazolecarboxamide formyltransferase / IMP cyclohydrolase: purH.

Reaction sequence 36 (genes listed for only part of it)
(1) beta-D-Glucose 6-phosphate <=> D-Glucono-1,5-lactone 6-phosphate. Reaction R02736 (zwf), as in step 1 of reaction sequence 12. Alternatively: Reaction R10907 (zwf), as in step 1 of reaction sequence 12.
(2) D-Glucono-1,5-lactone 6-phosphate <=> 6-Phospho-D-gluconate. Reaction R02035 (AI2BBH_20640), as in step 2 of reaction sequence 12.
(3) 6-Phospho-D-gluconate <=> D-Ribulose 5-phosphate. Reaction R01528 (AI2BBH_20660), as in step 3 of reaction sequence 12. Alternatively: Reaction R10221 (AI2BBH_20660), as in step 3 of reaction sequence 12.
(4) D-Ribulose 5-phosphate <=> D-Xylulose 5-phosphate (R01529, EC 5.1.3.1). Catalysed by ribulose-phosphate 3-epimerase: AI2BBH_16070.
(5) From the product of step 3: D-Ribulose 5-phosphate <=> D-Ribose 5-phosphate. D-Ribose 5-phosphate <=> D-Ribulose 5-phosphate (R01056, EC 5.3.1.6). Catalysed by ribose 5-phosphate isomerase B: AI2BBH_03650.
(6) D-Ribose 5-phosphate + D-Xylulose 5-phosphate <=> Sedoheptulose 7-phosphate + D-Glyceraldehyde 3-phosphate. Sedoheptulose 7-phosphate + D-Glyceraldehyde 3-phosphate <=> D-Ribose 5-phosphate + D-Xylulose 5-phosphate (R01641, EC 2.2.1.1). Catalysed by transketolase: AI2BBH_02460.
(7) Sedoheptulose 7-phosphate + D-Glyceraldehyde 3-phosphate <=> D-Erythrose 4-phosphate + D-Fructose 6-phosphate. Reaction R08575. No gene is listed for this step.
(8) D-Erythrose 4-phosphate + D-Xylulose 5-phosphate <=> D-Fructose 6-phosphate + D-Glyceraldehyde 3-phosphate. D-Fructose 6-phosphate + D-Glyceraldehyde 3-phosphate <=> D-Erythrose 4-phosphate + D-Xylulose 5-phosphate (R01067, EC 2.2.1.1). Catalysed by transketolase: AI2BBH_02460.
(9) D-Fructose 6-phosphate <=> alpha-D-Glucose 6-phosphate. Reaction R13199 (pgi), as in step 2 of reaction sequence 5.
(10) alpha-D-Glucose 6-phosphate <=> beta-D-Glucose 6-phosphate (R02739, EC 5.3.1.9). Catalysed by glucose-6-phosphate isomerase: pgi.

Reaction sequence 37
(1) UDP-N-acetyl-alpha-D-glucosamine <=> UDP-3-O-(3-hydroxytetradecanoyl)-N-acetylglucosamine. (3R)-3-Hydroxytetradecanoyl-[acyl-carrier protein] + UDP-N-acetyl-alpha-D-glucosamine <=> Acyl-carrier protein + UDP-3-O-(3-hydroxytetradecanoyl)-N-acetylglucosamine (R04567, EC 2.3.1.129). Catalysed by UDP-N-acetylglucosamine acyltransferase: lpxA (AI2BBH_03830).
(2) UDP-3-O-(3-hydroxytetradecanoyl)-N-acetylglucosamine <=> UDP-3-O-(3-hydroxytetradecanoyl)-D-glucosamine. UDP-3-O-(3-hydroxytetradecanoyl)-N-acetylglucosamine + H2O <=> UDP-3-O-(3-hydroxytetradecanoyl)-D-glucosamine + Acetate (R04587, EC 3.5.1.108). Catalysed by UDP-3-O-[3-hydroxymyristoyl] N-acetylglucosamine deacetylase / 3-hydroxyacyl-[acyl-carrier-protein] dehydratase: fabZ.
(3) UDP-3-O-(3-hydroxytetradecanoyl)-D-glucosamine <=> UDP-2,3-bis(3-hydroxytetradecanoyl)glucosamine. UDP-3-O-(3-hydroxytetradecanoyl)-D-glucosamine + (3R)-3-Hydroxytetradecanoyl-[acyl-carrier protein] <=> UDP-2,3-bis(3-hydroxytetradecanoyl)glucosamine + Acyl-carrier protein (R04550, EC 2.3.1.191). Catalysed by UDP-3-O-[3-hydroxymyristoyl] glucosamine N-acyltransferase: lpxD (AI2BBH_01350).
(4) UDP-2,3-bis(3-hydroxytetradecanoyl)glucosamine <=> Lipid X. UDP-2,3-bis(3-hydroxytetradecanoyl)glucosamine + H2O <=> UMP + Lipid X (R04549, EC 3.6.1.54). Catalysed by UDP-2,3-diacylglucosamine hydrolase: AI2BBH_05330.
(5) UDP-2,3-bis(3-hydroxytetradecanoyl)glucosamine + Lipid X <=> Lipid A disaccharide. UDP-2,3-bis(3-hydroxytetradecanoyl)glucosamine + Lipid X <=> UDP + Lipid A disaccharide (R04606, EC 2.4.1.182). Catalysed by lipid-A-disaccharide synthase: lpxB (AI2BBH_00790).
(6) Lipid A disaccharide <=> 2,3,2'3'-Tetrakis(3-hydroxytetradecanoyl)-D-glucosaminyl-1,6-beta-D-glucosamine 1,4'-bisphosphate. ATP + Lipid A disaccharide <=> ADP + 2,3,2'3'-Tetrakis(3-hydroxytetradecanoyl)-D-glucosaminyl-1,6-beta-D-glucosamine 1,4'-bisphosphate (R04657, EC 2.7.1.130). Catalysed by tetraacyldisaccharide 4'-kinase: lpxK (AI2BBH_09090).
(7) 2,3,2'3'-Tetrakis(3-hydroxytetradecanoyl)-D-glucosaminyl-1,6-beta-D-glucosamine 1,4'-bisphosphate <=> 3-Deoxy-D-manno-octulosonyl-lipid IV(A). 2,3,2'3'-Tetrakis(3-hydroxytetradecanoyl)-D-glucosaminyl-1,6-beta-D-glucosamine 1,4'-bisphosphate + CMP-3-deoxy-D-manno-octulosonate <=> 3-Deoxy-D-manno-octulosonyl-lipid IV(A) + CMP (R04658, EC 2.4.99.12). Catalysed by 3-deoxy-D-manno-octulosonic-acid transferase: AI2BBH_08010.
(8) 3-Deoxy-D-manno-octulosonyl-lipid IV(A) <=> KDO2-lipid IVA. 3-Deoxy-D-manno-octulosonyl-lipid IV(A) + CMP-3-deoxy-D-manno-octulosonate <=> KDO2-lipid IVA + CMP (R05074, EC 2.4.99.13). Catalysed by 3-deoxy-D-manno-octulosonic-acid transferase: AI2BBH_08010.

This pathway is Metabolic pathways - Alistipes indistinctus.
KEGG pathway ait01100
